N-glycan degradation in Campylobacter coli H56
Subsystem of AGORA2 Campylobacter coli H56, a genome-scale metabolic model of Campylobacter coli H56, version 2.01. It holds 4 reactions and 4 genes.

1. 1-beta-Aspartyl-N-acetyl-D-glucosaminylamine L-asparaginohydrolase (AAGAAH)
   N4-(Acetyl-Beta-D-Glucosaminyl)Asparagine + Water ⇌ N-acetyl-D-glucosamine + L-asparagine  (cytosol)
   Genes: FOC43_RS01325 [WP_002780181.1]

2. CMP-N-acetylneuraminate:alpha-N-acetylneuraminyl-2,3-beta-D-galactoside alpha-2,8-N-acetylneuraminyltransferase (ANANBGANANT)
   CMP-N-acetyl-beta-neuraminate(2-) + alpha-N-acetylneuraminosyl-(2->3)-beta-D-galactosyl-(1->4)-beta-D-glucosylceramide(1-) ⇌ CMP + GD3 + proton  (cytosol)
   Genes: CCO96_RS03100

3. CMP-N-acetylneuraminate:alpha-N-acetylneuraminyl-2,3-beta-D-galactoside alpha-2,8-N-acetylneuraminyltransferase (ANANGAANT)
   alpha-N-Acetylneuraminyl-2,3-beta-D-galactosyl-R + CMP-N-acetyl-beta-neuraminate(2-) ⇌ alpha-N-Acetylneuraminyl-2,8-alpha-N-acetylneuraminyl-2,3-beta-D- galactosyl-R + CMP + proton  (cytosol)
   Genes: CCO96_RS03100

4. UDP-alpha-D-galactose:D-galactosyl-(1->4)-beta-D-glucosyl-R 3-beta-galactosyltransferase (GALGGT)
   D-Galactosyl-1,4-beta-D-glucosyl-R + UDP-D-galactose(2-) ⇌ D-Galactosyl-1,3-beta-D-galactosyl-1,4-beta-D-glucosyl-R + proton + UDP  (cytosol)
   Genes: WP_002778080.1 or CCO96_RS08125